One subsystem of SRR9222120.asm1 (Gibbons-Lab/2021_microbiome_course_data), a genome-scale metabolic model of an organism or community that the file does not name: 12 reactions and 3 genes.
The model file names no subsystems; reactions are grouped by the subsystem or pathway that their identifiers have in BiGG, VMH, KEGG or MetaCyc, so a group may be only a fragment of its pathway.

- H+ + Nicotinamide adenine dinucleotide phosphate - reduced + O2 + Stearoyl-CoA (n-C18:0CoA) => 2 H2O + Nicotinamide adenine dinucleotide phosphate + Octadecenoyl-CoA (n-C18:1CoA) in the cytosol. Stearoyl CoA desaturase  n C180CoA   n C181CoA (EC 1.14.19.1), no gene assigned.
- ATP + Coenzyme A + Tetradecenoate (n-C14:1) => AMP + Diphosphate + Tetradecenoyl-CoA (n-C14:1CoA) in the cytosol. Fatty acid  CoA ligase  tetradecenoate (EC 6.2.1.3), encoded by k141_20_1.
- ATP + 8 Coenzyme A + 6 Flavin adenine dinucleotide oxidized + 7 H2O + Hexadecenoate (n-C16:1) + 7 Nicotinamide adenine dinucleotide => 8 Acetyl-CoA + AMP + 6 Flavin adenine dinucleotide reduced + 7 H+ + 7 Nicotinamide adenine dinucleotide - reduced + Diphosphate in the cytosol. FAO11, no gene assigned.
- Acetyl-CoA + 8 H+ + 3 Malonyl CoA + 6 Nicotinamide adenine dinucleotide phosphate - reduced => 3 CO2 + 4 Coenzyme A + 2 H2O + 6 Nicotinamide adenine dinucleotide phosphate + Octanoate (n-C8:0) in the cytosol. Fatty acid synthase  n C80   lumped reaction (EC 2.3.1.85), encoded by k141_136_26.
- 3 H+ + Malonyl CoA + 2 Nicotinamide adenine dinucleotide phosphate - reduced + Octanoate (n-C8:0) => CO2 + Coenzyme A + Decanoate (n-C10:0) + H2O + 2 Nicotinamide adenine dinucleotide phosphate in the cytosol. Fatty acid synthase  n C100 (EC 2.3.1.85), encoded by k141_136_26.
- Decanoate (n-C10:0) + 3 H+ + Malonyl CoA + 2 Nicotinamide adenine dinucleotide phosphate - reduced => CO2 + Coenzyme A + Dodecanoate (n-C12:0) + H2O + 2 Nicotinamide adenine dinucleotide phosphate in the cytosol. Fatty acid synthase  n C120 (EC 2.3.1.85), encoded by k141_136_26.
- Dodecanoate (n-C12:0) + 3 H+ + Malonyl CoA + 2 Nicotinamide adenine dinucleotide phosphate - reduced => CO2 + Coenzyme A + H2O + 2 Nicotinamide adenine dinucleotide phosphate + Tetradecanoate (n-C14:0) in the cytosol. Fatty acid synthase  n C140 (EC 2.3.1.85), encoded by k141_136_26 or k141_3_265.
- 3 H+ + Malonyl CoA + 2 Nicotinamide adenine dinucleotide phosphate - reduced + Tetradecanoate (n-C14:0) => CO2 + Coenzyme A + H2O + Hexadecanoate (n-C16:0) + 2 Nicotinamide adenine dinucleotide phosphate in the cytosol. Fatty acid synthase  n C160 (EC 2.3.1.85), encoded by k141_136_26.
- 3 H+ + Hexadecanoate (n-C16:0) + Malonyl CoA + 2 Nicotinamide adenine dinucleotide phosphate - reduced => CO2 + Coenzyme A + H2O + 2 Nicotinamide adenine dinucleotide phosphate + Octadecanoate (n-C18:0) in the cytosol. Fatty acid synthase  n C180 (EC 2.3.1.85), encoded by k141_136_26.
- 4 H+ + Hexadecanoate (n-C16:0) + Malonyl CoA + 3 Nicotinamide adenine dinucleotide phosphate - reduced + O2 => CO2 + Coenzyme A + 3 H2O + 3 Nicotinamide adenine dinucleotide phosphate + Octadecenoate (n-C18:1) in the cytosol. Fatty acid synthase  n C181, encoded by k141_136_26.
- 4 H+ + Malonyl CoA + 3 Nicotinamide adenine dinucleotide phosphate - reduced + O2 + Tetradecanoate (n-C14:0) => CO2 + Coenzyme A + 3 H2O + Hexadecenoate (n-C16:1) + 3 Nicotinamide adenine dinucleotide phosphate in the cytosol. Fatty acid synthase  n C161, encoded by k141_136_26.
- ATP + Coenzyme A + Dodecanoate (n-C12:0) => AMP + Dodecanoyl-CoA (n-C12:0CoA) + Diphosphate in the cytosol. Long-Chain-Fatty-Acid Coenzyme A Ligase, encoded by k141_20_1.

Genes: k141_20_1, k141_136_26, k141_3_265

Subsystem: Fatty Acid Metabolism